Path2Models BMID000000141422: Benzoate degradation
Organism: Acidovorax ebreus (strain TPSY)
11 reactions and 44 genes.
The model assigns no subsystems; reactions are grouped by the KEGG pathway of their KEGG reaction, so a group may be only a fragment of its pathway. Arrows are two-way because the pipeline did not curate directions.

1. (S)-3-Hydroxybutanoyl-CoA hydro-lyase (MNXR1863_i), EC 4.2.1.-, 4.2.1.116, 4.2.1.17, 4.2.1.55
   H2O + crotonoyl-CoA(4-) <=> (S)-3-hydroxybutanoyl-CoA(4-)  (intracellular)
   Genes: Dtpsy_0124 or Dtpsy_2933 or MetaCyc_GHOO_80_MONOMER or MetaCyc_GHOO_124_MONOMER or MetaCyc_GHOO_140_MONOMER or MetaCyc_GHOO_579_MONOMER or MetaCyc_GHOO_1003_MONOMER or MetaCyc_GHOO_1729_MONOMER or MetaCyc_GHOO_1974_MONOMER or MetaCyc_GHOO_2343_MONOMER or MetaCyc_GHOO_2979_MONOMER or MetaCyc_GHOO_3064_MONOMER or MetaCyc_GHOO_3090_MONOMER

2. (S)-3-Hydroxybutanoyl-CoA:NADP+ oxidoreductase (MNXR5688_i), EC 1.1.1.157, 1.1.1.35
   H(+) + acetoacetyl-CoA(4-) + NADPH <=> (S)-3-hydroxybutanoyl-CoA(4-) + NADP(+)  (intracellular)
   Genes: Dtpsy_0476 or Dtpsy_1941 or Dtpsy_0573 or Dtpsy_2020 or Dtpsy_3020

3. Acetyl-CoA:acetyl-CoA C-acetyltransferase (MNXR341_i), EC 2.3.1.16, 2.3.1.9
   CoA + acetoacetyl-CoA(4-) <=> 2 acetyl-CoA(4-)  (intracellular)
   Genes: Dtpsy_0032 or Dtpsy_0122 or Dtpsy_0142 or Dtpsy_1542 or Dtpsy_1682 or Dtpsy_1734 or Dtpsy_2019 or Dtpsy_3019 or Dtpsy_3054

4. Succinyl-CoA:acetyl-CoA C-acyltransferase (MNXR209_i), EC 2.3.1.-, 2.3.1.16, 2.3.1.174
   CoA + 3-oxoadipyl-CoA(5-) <=> acetyl-CoA(4-) + succinyl-CoA(5-)  (intracellular)
   Genes: Dtpsy_0574

5. acetaldehyde:NAD+ oxidoreductase (CoA-acetylating) (MNXR353_i), EC 1.2.1.10
   H(+) + NADH(2-) + acetyl-CoA(4-) <=> CoA + acetaldehyde + NAD(+)  (intracellular)
   Genes: MetaCyc_GHOO_952_MONOMER or MetaCyc_GHOO_1056_MONOMER or MetaCyc_GHOO_1724_MONOMER or MetaCyc_GHOO_1998_MONOMER or MetaCyc_GHOO_2590_MONOMER

6. Succinyl-CoA:3-oxoadipate CoA-transferase (MNXR184_i), EC 2.8.3.6
   3-oxoadipate + succinyl-CoA(5-) <=> 3-oxoadipyl-CoA(5-) + succinate(2-)  (intracellular)
   Genes: Dtpsy_2872 or Dtpsy_2873

7. 2,5-Dihydro-5-oxofuran-2-acetate lyase (decyclizing) (MNXR3656_i), EC 5.5.1.1
   H(+) + cis,cis-muconate <=> 5-oxo-2,5-dihydro-2-furylacetate  (intracellular)
   Genes: Dtpsy_0158 or MetaCyc_GHOO_158_MONOMER

8. 5-oxo-2,5-dihydrofuran-2-acetate delta3-delat2-isomerase (MNXR3657_i), EC 5.3.3.4
   5-oxo-2,5-dihydro-2-furylacetate <=> 5-oxo-4,5-dihydro-2-furylacetate  (intracellular)
   Genes: Dtpsy_0159 or MetaCyc_GHOO_159_MONOMER

9. 4-carboxymethylbut-3-en-4-olide enol-lactonohydrolase (MNXR4008_i), EC 3.1.1.24
   H2O + 5-oxo-4,5-dihydro-2-furylacetate <=> H(+) + 3-oxoadipate  (intracellular)
   Genes: Dtpsy_2870 or MetaCyc_GHOO_2915_MONOMER

10. Catechol:oxygen 1,2-oxidoreductase(decyclizing) (MNXR1048_i), EC 1.13.11.1
   2 H(+) + cis,cis-muconate <=> catechol + dioxygen  (intracellular)
   Genes: Dtpsy_0160 or MetaCyc_GHOO_160_MONOMER

11. R03966 (MNXR59574_i), EC 5.3.2.-, 5.3.2.6
   (3E)-2-oxohex-3-enedioate <=> (3E)-2-oxohex-3-enedioate  (intracellular)
   Genes: Dtpsy_0325

Genes: Dtpsy_0124, Dtpsy_2933, MetaCyc_GHOO_80_MONOMER, MetaCyc_GHOO_124_MONOMER, MetaCyc_GHOO_140_MONOMER, MetaCyc_GHOO_579_MONOMER, MetaCyc_GHOO_1003_MONOMER, MetaCyc_GHOO_1729_MONOMER, MetaCyc_GHOO_1974_MONOMER, MetaCyc_GHOO_2343_MONOMER, MetaCyc_GHOO_2979_MONOMER, MetaCyc_GHOO_3064_MONOMER, MetaCyc_GHOO_3090_MONOMER, Dtpsy_0032, Dtpsy_0122, Dtpsy_0142, Dtpsy_1542, Dtpsy_1682, Dtpsy_1734, Dtpsy_2019, Dtpsy_3019, Dtpsy_3054, Dtpsy_0476, Dtpsy_1941, Dtpsy_0573, Dtpsy_2020, Dtpsy_3020, Dtpsy_0574, Dtpsy_2870, MetaCyc_GHOO_2915_MONOMER, Dtpsy_0159, MetaCyc_GHOO_159_MONOMER, Dtpsy_0158, MetaCyc_GHOO_158_MONOMER, Dtpsy_0160, MetaCyc_GHOO_160_MONOMER, Dtpsy_2872, Dtpsy_2873, Dtpsy_0325, MetaCyc_GHOO_952_MONOMER, MetaCyc_GHOO_1056_MONOMER, MetaCyc_GHOO_1724_MONOMER, MetaCyc_GHOO_1998_MONOMER, MetaCyc_GHOO_2590_MONOMER